AGORA2 Streptococcus agalactiae GB00202: Cell wall biosynthesis
Organism: Streptococcus agalactiae GB00202
61 reactions and 35 genes.

1. R07384 (CDPEAS)
   CMP + 2 H+ + Plasmenylethanolamine <=> 1-Alkenyl-2-acylglycerol + CDP-ethanolamine(1-)  (cytosol)
   Genes: SAG0315_RS111255 or mraY

2. CDP-glycerol polyglycerophosphate glycerophosphotransferase (CDPGLYCGPT)
   N-Acetyl-beta-D-mannosaminyl-1,4-N-acetyl-D- glucosaminyldiphosphoundecaprenol + 45 CDPglycerol <=> 45 CMP + 45 H+ + Prenol-45n teichoic acid  (cytosol)

3. D-alanine-polyphosphoribitol ligase (ALAPGPL)
   45 D-alanine + 45 ATP + Prenol-45n teichoic acid => 45 AMP + 45 H2O + 45 Diphosphate + Prenol-45n teichoic acid-alanine substituted  (cytosol)
   Genes: SAG0315_RS113920 and SAG0315_RS113930 and SAG0315_RS113915 and (SAG0315_RS113925 or dltC)

4. Teichoic acid D-alanine substituted export (TECAAE)
   Peptidoglycan polymer (n-1 subunits) + Prenol-45n teichoic acid-alanine substituted <=> glycerol teichoic acid (n=45), linked, D-ala substituted + Undecaprenyl phosphate  (cytosol)

5. UDP-N-acetylglucosamine:undecaprenylphosphate N-acetylglucosamine -1-phosphate transferase (ACGAMT), EC 2.7.8.33
   UDP-N-acetyl-alpha-D-glucosamine(2-) + Undecaprenyl phosphate => UMP + Undecaprenyl diphospho N-acetyl-glucosamine  (cytosol)
   Genes: SAG0315_RS119160

6. Minor teichoic acid synthesis (n=30) (TECA4S)
   H2O + 30 UDP-N-acetyl-D-galactosamine(2-) + 30 UDPglucose <=> minor teichoic acid (acetylgalactosamine glucose phosphate, n=30) + 30 UDP + 30 UMP  (cytosol)

7. phospho-N-acetylmuramoyl-pentapeptide-transferase (gamma-glutamate) (PAPPT2), EC 2.7.8.13
   UDP-N-acetylmuramoyl-L-alanyl-gamma-D-glutamyl-L-lysyl-D-alanyl-D-alanine + Undecaprenyl phosphate => Undecaprenyl-diphospho-N-acetylmuramoyl-L-alanyl-gamma-D-glutamyl-L-lysyl-D-alanyl-D-alanine + UMP  (cytosol)
   Genes: mraY or SAG0315_RS111255

8. UDP-N-acetylglucosamine-N-acetylmuramyl-(pentapeptide)pyrophosphoryl-undecaprenol N-acetylglucosamine transferase (UAGPT2), EC 2.4.1.227
   Undecaprenyl-diphospho-N-acetylmuramoyl-L-alanyl-gamma-D-glutamyl-L-lysyl-D-alanyl-D-alanine + UDP-N-acetyl-alpha-D-glucosamine(2-) => H+ + Undecaprenyl-diphospho-N-acetylmuramoyl-(N-acetylglucosamine)-L-alanyl-gamma-D-glutamyl-L-lysyl-D-alanyl-D-alanine + UDP  (cytosol)
   Genes: SAG0315_RS115325 or QOR44_RS02635

9. glutamine synthetase (uaaGgla) (GLNSP2), EC 6.3.1.2
   ATP + Ammonium + Undecaprenyl-diphospho-N-acetylmuramoyl-(N-acetylglucosamine)-L-alanyl-gamma-D-glutamyl-L-lysyl-D-alanyl-D-alanine => ADP + H+ + phosphate + Undecaprenyl-diphospho-N-acetylmuramoyl-(N-acetylglucosamine)-L-alanyl-D-isoglutaminyl-L-lysyl-D-alanyl-D-alanine  (cytosol)
   Genes: SAG0315_RS114050

10. phospho-N-acetylmuramoyl-pentapeptide-transferase (meso-2,6-diaminopimelate) (PAPPT3), EC 2.7.8.13
   Undecaprenyl phosphate + UDP-N-acetylmuramoyl-L-alanyl-D-glutamyl-meso-2,6-diaminopimeloyl-D-alanyl-D-alanine => Undecaprenyl-diphospho-N-acetylmuramoyl-L-alanyl-D-glutamyl-meso-2,6-diaminopimeloyl-D-alanyl-D-alanine + UMP  (cytosol)
   Genes: mraY or SAG0315_RS111255

11. UDP-N-acetylglucosamine-N-acetylmuramyl-(pentapeptide)pyrophosphoryl-undecaprenol N-acetylglucosamine transferase (UAGPT3), EC 2.4.1.227
   UDP-N-acetyl-alpha-D-glucosamine(2-) + Undecaprenyl-diphospho-N-acetylmuramoyl-L-alanyl-D-glutamyl-meso-2,6-diaminopimeloyl-D-alanyl-D-alanine => H+ + Undecaprenyl-diphospho-N-acetylmuramoyl-(N-acetylglucosamine)-L-ala-D-glu-meso-2,6-diaminopimeloyl-D-ala-D-ala + UDP  (cytosol)
   Genes: SAG0315_RS115325 or QOR44_RS02635

12. glutamine synthetase (uaagmda) (GLNSP3), EC 6.3.1.2
   ATP + Ammonium + Undecaprenyl-diphospho-N-acetylmuramoyl-(N-acetylglucosamine)-L-ala-D-glu-meso-2,6-diaminopimeloyl-D-ala-D-ala => ADP + H+ + phosphate + Undecaprenyl-diphospho-N-acetylmuramoyl-(N-acetylglucosamine)-L-alanyl-D-glutaminyl-meso-2,6-diaminopimeloyl-D-alanyl-D-alanine  (cytosol)
   Genes: SAG0315_RS114050

13. Peptidoglycan subunit synthesis (PEPGLY)
   Peptidoglycan polymer (n-1 subunits) + H+ + Undecaprenyl-diphospho-N-acetylmuramoyl-(N-acetylglucosamine)-L-ala-D-glu-meso-2,6-diaminopimeloyl-D-ala-D-ala => Peptidoglycan polymer (n subunits) + CO2 + Undecaprenyl diphosphate  (cytosol)
   Genes: SAG0315_RS111305 or SAG0315_RS114595 or SAG0315_RS119955

14. undecaprenyl-diphosphatase (UDCPDP), EC 3.6.1.27
   H2O + Undecaprenyl diphosphate => H+ + phosphate + Undecaprenyl phosphate  (cytosol)
   Genes: SAG0315_RS119170 or WP_000905325.1

15. Teichoic acid glucose substituted export (TECAGE)
   Peptidoglycan polymer (n-1 subunits) + Prenol-45n teichoic acid-glucose substituted <=> glycerol teichoic acid (n=45), linked, glucose substituted + Undecaprenyl phosphate  (cytosol)

16. Teichoic acid unsubstituted export (TECAUE)
   Peptidoglycan polymer (n-1 subunits) + Prenol-45n teichoic acid <=> glycerol teichoic acid (n=45), linked, unsubstituted + Undecaprenyl phosphate  (cytosol)

17. Polyglycerol-phosphate alpha-glucosyltransferase (PGPGT)
   Prenol-45n teichoic acid + 45 UDPglucose <=> 45 H+ + Prenol-45n teichoic acid-glucose substituted + 45 UDP  (cytosol)

18. Ethanolamine ammonia-lyase (ETHAAL), EC 4.3.1.7
   Ethanolamine => Acetaldehyde + Ammonium  (cytosol)
   Genes: WP_000572890.1 or SAG0315_RS110840

19. glucosamine-1-phosphate N-acetyltransferase (G1PACT), EC 2.3.1.157
   Acetyl-CoA + D-Glucosamine 1-phosphate => N-Acetyl-D-glucosamine 1-phosphate + CoA + H+  (cytosol)
   Genes: 1154906.3.17_5_4.peg

20. glutamine synthetase (uaaAgld) (GLNSP1), EC 6.3.1.2
   ATP + Ammonium + Undecaprenyl-diphospho-N-acetylmuramoyl-(N-acetylglucosamine)-L-alanyl-D-glutamyl-L-lysyl-D-alanyl-D-alanine => ADP + H+ + phosphate + Undecaprenyl-diphospho-N-acetylmuramoyl-(N-acetylglucosamine)-L-alanyl-D-glutaminyl-L-lysyl-D-alanyl-D-alanine  (cytosol)
   Genes: SAG0315_RS114050

21. Hexadecanoyl(palmitoyl)-glycerol-3-phosphate O-acyltransferase (HDG3PACT)
   Glycerol 3-phosphate + fa6coa,Iso-C16:0 CoA Isohexadecanoyl-CoA <=> 1-hexadecanoyl-sn-glycerol 3-phosphate + CoA  (cytosol)
   Genes: WP_001021324.1 or (SAG0315_RS110715 and SAG0315_RS115820)

22. isoheptadecanoyl-UDP-glucosyltransferase (monoglucosyl) (IHDUDPMG)
   1,2-Diisoheptadecanoyl-sn-glycerol + UDPglucose <=> H+ + Monoglucosyl-1,2 diisoheptadecanoylglycerol + UDP  (cytosol)

23. isoheptadecanoyl-UDP-glucosyltransferase (diglucosyl) (IHDUDPG)
   Monoglucosyl-1,2 diisoheptadecanoylglycerol + UDPglucose <=> Diglucosyl-1,2 diisoheptadecanoylglycerol + H+ + UDP  (cytosol)

24. isoheptadecanoyl-lipoteichoic acid synthesis (n=24), linked, unsubstituted (TECA1SI17), EC 2.7.8.12
   24 CDPglycerol + Diglucosyl-1,2 diisoheptadecanoylglycerol <=> 24 CMP + 24 H+ + Isoheptadecanoyllipoteichoic acid (n=24), linked, unsubstituted  (cytosol)

25. Isoheptadecanoyl-lipoteichoic acid synthesis n=24 linked glucose substituted (TECA2SI17)
   Isoheptadecanoyllipoteichoic acid (n=24), linked, unsubstituted + 24 UDPglucose <=> 24 H+ + Isoheptadecanoyllipoteichoic acid (n=24), linked, glucose substituted + 24 UDP  (cytosol)

26. Isoheptadecanoyl-lipoteichoic acid synthesis n=24 unlinked D-alanine substituted (TECA3SI17)
   24 D-alanine + 24 ATP + Isoheptadecanoyllipoteichoic acid (n=24), linked, unsubstituted => 24 AMP + 24 H2O + Isoheptadecanoyllipoteichoic acid (n=24), linked, D-alanine substituted + 24 Diphosphate  (cytosol)
   Genes: SAG0315_RS113930

27. isoheptadecanoyl-lipoteichoic acid synthesis (n=24), linked, N-acetylglucosamine substituted (TECA5SI17), EC 2.7.8.-
   Isoheptadecanoyllipoteichoic acid (n=24), linked, unsubstituted + 24 UDP-N-acetyl-alpha-D-glucosamine(2-) <=> 24 H+ + Isoheptadecanoyllipoteichoic acid (n=24), linked, N-acetyl-D-glucosamine + 24 UDP  (cytosol)
   Genes: SAG0315_RS119160

28. phosphoglucosamine mutase (PGAMT), EC 5.4.2.10
   D-Glucosamine 1-phosphate <=> D-Glucosamine 6-phosphate  (cytosol)
   Genes: 1154906.3.1545_3.peg

29. Stearoyl-glycerol-3-phosphate O-acyltransferase (SGAT)
   Glycerol 3-phosphate + Stearoyl-CoA (n-C18:0CoA) => 1-octadecanoyl-sn-glycerol 3-phosphate + CoA  (cytosol)
   Genes: WP_001021324.1 or (SAG0315_RS115820 and SAG0315_RS110715)

30. Stearoyl-UDP-glucosyltransferase monoglucosyl (SUDPMGT)
   1,2-Diacyl-sn-glycerol (dioctadecanoyl, n-C18:0) + UDPglucose => H+ + Monoglucosyl-1,2 distearoylglycerol + UDP  (cytosol)

31. Stearoyl-UDP-glucosyltransferase diglucosyl (SUDPDGT)
   Monoglucosyl-1,2 distearoylglycerol + UDPglucose => Diglucosyl-1,2 distearoylglycerol + H+ + UDP  (cytosol)

32. stearoyl-lipoteichoic acid synthesis (n=24), linked, unsubstituted (TECA1S180), EC 2.7.8.12
   24 CDPglycerol + Diglucosyl-1,2 distearoylglycerol <=> 24 CMP + 24 H+ + Stearoyllipoteichoic acid (n=24), linked, unsubstituted  (cytosol)

33. Stearoyl-lipoteichoic acsd synthesis n=24 linked glucose substituted (TECA2S180)
   Stearoyllipoteichoic acid (n=24), linked, unsubstituted + 24 UDPglucose <=> 24 H+ + Stearoyllipoteichoic acid (n=24), linked, glucose substituted + 24 UDP  (cytosol)

34. Stearoyl-lipoteichoic acid synthesis n=24 unlinked D-alanine substituted (TECA3S180)
   24 D-alanine + 24 ATP + Stearoyllipoteichoic acid (n=24), linked, unsubstituted => 24 AMP + 24 H2O + 24 Diphosphate + Stearoyllipoteichoic acid (n=24), linked, D-alanine substituted  (cytosol)
   Genes: SAG0315_RS113930

35. stearoyl-lipoteichoic acid synthesis (n=24), linked, N-acetylglucosamine substituted (TECA5S180), EC 2.7.8.-
   Stearoyllipoteichoic acid (n=24), linked, unsubstituted + 24 UDP-N-acetyl-alpha-D-glucosamine(2-) <=> 24 H+ + Stearoyllipoteichoic acid (n=24), linked, N-acetyl-D-glucosamine + 24 UDP  (cytosol)
   Genes: SAG0315_RS119160

36. Tetradecanoyl-CoA(myristoyl)-glycerol-3-phosphate O-acyltransferase (TDG3PACT)
   Glycerol 3-phosphate + Tetradecanoyl-CoA (n-C14:0CoA) <=> 1-tetradecanoyl-sn-glycerol 3-phosphate + CoA  (cytosol)
   Genes: WP_001021324.1 or (SAG0315_RS110715 and SAG0315_RS115820)

37. DTDP-4-Dehydrorhamnose 3, 5-Epimerase (TDPDRE), EC 5.1.3.13
   dTDP-4-dehydro-6-deoxy-alpha-D-glucose(2-) => dTDP-4-dehydro-6-deoxy-L-mannose(2-)  (cytosol)
   Genes: SAG0315_RS119410 or WP_000139158.1

38. anteisoheptadecanoyl-lipoteichoic acid synthesis (n=24), linked, unsubstituted (TECA1SAI17), EC 2.7.8.12
   24 CDPglycerol + Diglucosyl-1,2 dianteisoheptadecanoylglycerol <=> Anteisoheptadecanoyllipoteichoic acid (n=24), linked, unsubstituted + 24 CMP + 24 H+  (cytosol)

39. Anteisoheptadecanoyl-lipoteichoic acid synthesis n=24 linked glucose substituted (TECA2SAI17)
   Anteisoheptadecanoyllipoteichoic acid (n=24), linked, unsubstituted + 24 UDPglucose <=> Anteisoheptadecanoyllipoteichoic acid (n=24), linked, glucose substituted + 24 H+ + 24 UDP  (cytosol)

40. Anteisoheptadecanoyl-lipoteichoic acid synthesis n=24 unlinked D-alanine substituted (TECA3SAI17)
   Anteisoheptadecanoyllipoteichoic acid (n=24), linked, unsubstituted + 24 D-alanine + 24 ATP => Anteisoheptadecanoyllipoteichoic acid (n=24), linked, D-alanine substituted + 24 AMP + 24 H2O + 24 Diphosphate  (cytosol)
   Genes: SAG0315_RS113930

41. anteisoheptadecanoyl-lipoteichoic acid synthesis (n=24), linked, N-acetylglucosamine substituted (TECA5SAI17), EC 2.7.8.-
   Anteisoheptadecanoyllipoteichoic acid (n=24), linked, unsubstituted + 24 UDP-N-acetyl-alpha-D-glucosamine(2-) <=> Anteisoheptadecanoyllipoteichoic acid (n=24), linked, N-acetyl-D-glucosamine + 24 H+ + 24 UDP  (cytosol)
   Genes: SAG0315_RS119160

42. Myristoyl-lipoteichoic acid synthesis n=24 unlinked D-alanine substituted (TECA3S140)
   24 D-alanine + 24 ATP + Myristoyllipoteichoic acid (n=24), linked, unsubstituted => 24 AMP + 24 H2O + Myristoyllipoteichoic acid (n=24), linked, D-alanine substituted + 24 Diphosphate  (cytosol)
   Genes: SAG0315_RS113930

43. Palmitoyl-lipoteichoic acid synthesis n=24 unlinked D-alanine substituted (TECA3S160)
   24 D-alanine + 24 ATP + Palmitoyllipoteichoic acid (n=24), linked, unsubstituted => 24 AMP + 24 H2O + Palmitoyllipoteichoic acid (n=24), linked, D-alanine substituted + 24 Diphosphate  (cytosol)
   Genes: SAG0315_RS113930

44. Anteisopentadecanoyl-lipoteichoic acid synthesis n=24 unlinked D-alanine substituted (TECA3SAI15)
   Anteisopentadecanoyllipoteichoic acid (n=24), linked, unsubstituted + 24 D-alanine + 24 ATP => Anteisopentadecanoyllipoteichoic acid (n=24), linked, D-alanine substituted + 24 AMP + 24 H2O + 24 Diphosphate  (cytosol)
   Genes: SAG0315_RS113930

45. Isotetradecanoyl-lipoteichoic acid synthesis n=24 unlinked D-alanine substituted (TECA3SI14)
   24 D-alanine + 24 ATP + Isotetradecanoyllipoteichoic acid (n=24), linked, unsubstituted => 24 AMP + 24 H2O + Isotetradecanoyllipoteichoic acid (n=24), linked, D-alanine substituted + 24 Diphosphate  (cytosol)
   Genes: SAG0315_RS113930

46. Isopentadecanoyl-lipoteichoic acid synthesis n=24 unlinked D-alanine substituted (TECA3SI15)
   24 D-alanine + 24 ATP + Isopentadecanoyllipoteichoic acid (n=24), linked, unsubstituted => 24 AMP + 24 H2O + Isopentadecanoyllipoteichoic acid (n=24), linked, D-alanine substituted + 24 Diphosphate  (cytosol)
   Genes: SAG0315_RS113930

47. Isohexadecanoyl-lipoteichoic acid synthesis n=24 unlinked D-alanine substituted (TECA3SI16)
   24 D-alanine + 24 ATP + Isohexadecanoyllipoteichoic acid (n=24), linked, unsubstituted => 24 AMP + 24 H2O + Isohexadecanoyllipoteichoic acid (n=24), linked, D-alanine substituted + 24 Diphosphate  (cytosol)
   Genes: SAG0315_RS113930

48. myristoyl-lipoteichoic acid synthesis (n=24), linked, N-acetylglucosamine substituted (TECA5S140), EC 2.7.8.-
   Myristoyllipoteichoic acid (n=24), linked, unsubstituted + 24 UDP-N-acetyl-alpha-D-glucosamine(2-) <=> 24 H+ + Myristoyllipoteichoic acid (n=24), linked, N-acetyl-D-glucosamine + 24 UDP  (cytosol)
   Genes: SAG0315_RS119160

49. palmitoyl-lipoteichoic acid synthesis (n=24), linked, N-acetylglucosamine substituted (TECA5S160), EC 2.7.8.-
   Palmitoyllipoteichoic acid (n=24), linked, unsubstituted + 24 UDP-N-acetyl-alpha-D-glucosamine(2-) <=> 24 H+ + Palmitoyllipoteichoic acid (n=24), linked, N-acetyl-D-glucosamine + 24 UDP  (cytosol)
   Genes: SAG0315_RS119160

50. anteisopentadecanoyl-lipoteichoic acid synthesis (n=24), linked, N-acetylglucosamine substituted (TECA5SAI15), EC 2.7.8.-
   Anteisopentadecanoyllipoteichoic acid (n=24), linked, unsubstituted + 24 UDP-N-acetyl-alpha-D-glucosamine(2-) <=> Anteisopentadecanoyllipoteichoic acid (n=24), linked, N-acetyl-D-glucosamine + 24 H+ + 24 UDP  (cytosol)
   Genes: SAG0315_RS119160

51. isotetradecanoyl-lipoteichoic acid synthesis (n=24), linked, N-acetylglucosamine substituted (TECA5SI14), EC 2.7.8.-
   Isotetradecanoyllipoteichoic acid (n=24), linked, unsubstituted + 24 UDP-N-acetyl-alpha-D-glucosamine(2-) <=> 24 H+ + Isotetradecanoyllipoteichoic acid (n=24), linked, N-acetyl-D-glucosamine + 24 UDP  (cytosol)
   Genes: SAG0315_RS119160

52. isopentadecanoyl-lipoteichoic acid synthesis (n=24), linked, N-acetylglucosamine substituted (TECA5SI15), EC 2.7.8.-
   Isopentadecanoyllipoteichoic acid (n=24), linked, unsubstituted + 24 UDP-N-acetyl-alpha-D-glucosamine(2-) <=> 24 H+ + Isopentadecanoyllipoteichoic acid (n=24), linked, N-acetyl-D-glucosamine + 24 UDP  (cytosol)
   Genes: SAG0315_RS119160

53. isohexadecanoyl-lipoteichoic acid synthesis (n=24), linked, N-acetylglucosamine substituted (TECA5SI16), EC 2.7.8.-
   Isohexadecanoyllipoteichoic acid (n=24), linked, unsubstituted + 24 UDP-N-acetyl-alpha-D-glucosamine(2-) <=> 24 H+ + Isohexadecanoyllipoteichoic acid (n=24), linked, N-acetyl-D-glucosamine + 24 UDP  (cytosol)
   Genes: SAG0315_RS119160

54. UDP-N-acetylenolpyruvoylglucosamine reductase (UAPGR), EC 1.1.1.158
   H+ + NADPH + UDP-N-acetyl-3-O-(1-carboxyvinyl)-D-glucosamine => NADP+ + UDP-N-acetylmuramate  (cytosol)
   Genes: murB or SAG0315_RS116050

55. UDP-N-acetylmuramoyl-L-alanine synthetase (UAMAS), EC 6.3.2.8
   L-alanine + ATP + UDP-N-acetylmuramate => ADP + H+ + phosphate + UDP-N-acetylmuramoyl-L-alanine  (cytosol)
   Genes: SAG0315_RS118080

56. UDP-N-acetylmuramoyl-L-alanyl-D-glutamate synthetase (UAMAGS), EC 6.3.2.9
   ATP + D-Glutamate + UDP-N-acetylmuramoyl-L-alanine => ADP + H+ + phosphate + UDP-N-acetylmuramoyl-L-alanyl-D-glutamate  (cytosol)
   Genes: SAG0315_RS115320 or WP_000849675.1

57. UDP-N-acetylmuramoyl-L-alanyl-D-glutamate:L-lysine ligase (AMAGLL)
   ATP + L-lysine + UDP-N-acetylmuramoyl-L-alanyl-D-glutamate <=> ADP + H+ + phosphate + UDP-N-acetylmuramoyl-L-alanyl-alpha-D-glutamyl-L-lysine  (cytosol)
   Genes: WP_000412413.1 or SAG0315_RS119525

58. UDP-N-acetylmuramoyl-L-alanyl-D-glutamyl-meso-2,6-diaminopimelate synthetase (UAAGDS), EC 6.3.2.13
   meso-2,6-Diaminoheptanedioate + ATP + UDP-N-acetylmuramoyl-L-alanyl-D-glutamate => ADP + H+ + phosphate + UDP-N-acetylmuramoyl-L-alanyl-D-gamma-glutamyl-meso-2,6-diaminopimelate  (cytosol)

59. UDP-N-acetylmuramoyl-L-alanyl-D-glutamyl-meso-2,6-diaminopimeloyl-D-alanyl-D-alanine synthetase (UGMDDS), EC 6.3.2.15
   D-Alanyl-D-alanine + ATP + UDP-N-acetylmuramoyl-L-alanyl-D-gamma-glutamyl-meso-2,6-diaminopimelate => ADP + H+ + phosphate + UDP-N-acetylmuramoyl-L-alanyl-D-glutamyl-meso-2,6-diaminopimeloyl-D-alanyl-D-alanine  (cytosol)

60. Undecaprenyl diphosphate synthase (UDCPDPS), EC 2.5.1.31
   Farnesyl diphosphate + 8 Isopentenyl diphosphate => 8 Diphosphate + Undecaprenyl diphosphate  (cytosol)
   Genes: SAG0315_RS113605

61. URFGTT, EC 2.1.1.-
   2-Octaprenyl-6-methoxy-1,4-benzoquinone + S-Adenosyl-L-methionine => 2-Octaprenyl-3-methyl-6-methoxy-1,4-benzoquinone + S-Adenosyl-L-homocysteine + H+  (cytosol)
   Genes: 1154906.3.1113_13.peg or 1154906.3.1115_13.peg

Genes: SAG0315_RS119160, SAG0315_RS113920, SAG0315_RS113930, SAG0315_RS113915, SAG0315_RS113925, dltC, WP_000412413.1, SAG0315_RS119525, SAG0315_RS111255, mraY, WP_000572890.1, SAG0315_RS110840, 1154906.3.17_5_4.peg, SAG0315_RS114050, WP_001021324.1, SAG0315_RS110715, SAG0315_RS115820, SAG0315_RS111305, SAG0315_RS114595, SAG0315_RS119955, 1154906.3.1545_3.peg, SAG0315_RS119410, WP_000139158.1, SAG0315_RS115325, QOR44_RS02635, SAG0315_RS115320, WP_000849675.1, SAG0315_RS118080, murB, SAG0315_RS116050, SAG0315_RS119170, WP_000905325.1, SAG0315_RS113605, 1154906.3.1113_13.peg, 1154906.3.1115_13.peg